A KEGG organism pathway
Organism: Paenibacillus polymyxa E681 (Prokaryotes > Bacteria > Bacilli > Paenibacillus)
Genes are placed on KEGG's reference pathway by orthology. The organism may not use every step.

Reactions:
3-Oxohexanoyl-CoA <=> Butanoyl-CoA + Acetyl-CoA. Acetyl-CoA + Butanoyl-CoA <=> CoA + 3-Oxohexanoyl-CoA (R01177, EC 2.3.1.9). Catalysed by acetyl-CoA C-acetyltransferase: PPE_01175.
Acetoacetyl-CoA <=> Acetyl-CoA. 2 Acetyl-CoA <=> CoA + Acetoacetyl-CoA (R00238, EC 2.3.1.9). Catalysed by acetyl-CoA C-acetyltransferase: PPE_01175.
Hexadecanoic acid <=> Palmitoyl-CoA. ATP + Hexadecanoic acid + CoA <=> AMP + Palmitoyl-CoA + Diphosphate (R01280, EC 6.2.1.3). Catalysed by long-chain-fatty-acid---CoA ligase: fusF (PPE_00078).
Primary alcohol <=> Aldehyde. Primary alcohol + NAD+ <=> Aldehyde + NADH + H+ (R00623, EC 1.1.1.1). Catalysed by S-(hydroxymethyl)glutathione dehydrogenase / alcohol dehydrogenase: PPE_02400; acetaldehyde dehydrogenase / alcohol dehydrogenase: PPE_02875; alcohol dehydrogenase, propanol-preferring: adhP (PPE_00278).
Aldehyde <=> Fatty acid. Aldehyde + NAD+ + H2O <=> Fatty acid + NADH + H+ (R00631, EC 1.2.1.3). Catalysed by aldehyde dehydrogenase (NAD+): fusE (PPE_00079).

Name of this pathway: Fatty acid degradation - Paenibacillus polymyxa E681
KEGG pathway ppy00071
Class: Metabolism > Lipid metabolism

Modules complete in this genome:
beta-Oxidation, acyl-CoA synthesis (M00086)
